One subsystem of 742767.3 (emmamglass/ProbioticsAndWomensHealth), a genome-scale metabolic model of Dysgonomonas mossii DSM 22836: 6 reactions and 11 genes.
The model file names no subsystems; reactions are grouped by the subsystem or pathway that their identifiers have in BiGG, VMH, KEGG or MetaCyc, so a group may be only a fragment of its pathway.
Gene identifiers with a prefix, such as dys:G7050_13615, appear to be sequence matches in KEGG and can belong to other species.

- 10-Formyltetrahydrofolate + H2O <=> Tetrahydrofolate + Formate + H+ in the cytosol. Formyltetrahydrofolate Hydrolase (EC 3.5.1.10), encoded by dys:G7050_13615.
- NAD + Formate => NADH + CO2 in the cytosol. Nad+ Oxidoreductase (EC 1.17.1.9, 1.2.1.2), encoded by cpau:EHF44_02635 or tos:Theos_1375.
- NAD + Glycine + Tetrahydrofolate <=> NADH + CO2 + NH3 + 5-10-Methylenetetrahydrofolate in the cytosol. Aminomethyltransferase (EC 1.4.4.2, 1.8.1.4, 2.1.2.10), encoded by bxy:BXY_36950 or pet:PEIBARAKI_5533 or dys:G7050_00555 or boa:Bovatus_00154 or pdi:BDI_3171.
- NAD + Glycolate <=> NADH + Glyoxalate + H+ in the cytosol. Glycolate dehydrogenase (NAD) (EC 1.1.1.26, 1.1.1.29, 1.1.99.14), encoded by dys:G7050_06005.
- 4-Hydroxy-2-oxoglutarate <=> Pyruvate + Glyoxalate in the cytosol. 2-Keto-4-Hydroxyglutaric Aldolase (EC 4.1.3.16, 4.1.3.42), encoded by dys:G7050_02335.
- Ethylmalonyl-CoA <=> (2R)-ethylmalonyl-CoA in the cytosol. (2S)-ethylmalonyl-CoA epimerase (EC 5.1.99.1), encoded by bvs:BARVI_04520.

Genes: cpau:EHF44_02635, tos:Theos_1375, dys:G7050_13615, bxy:BXY_36950, pet:PEIBARAKI_5533, dys:G7050_00555, boa:Bovatus_00154, pdi:BDI_3171, dys:G7050_06005, bvs:BARVI_04520, dys:G7050_02335

Subsystem: Glyoxylate and dicarboxylate metabolism